SRR9222419.asm1 (Gibbons-Lab/2021_microbiome_course_data): Fructose and mannose metabolism
Organism: an organism or community that the file does not name
9 reactions and 12 genes.
The model file names no subsystems; reactions are grouped by the subsystem or pathway that their identifiers have in BiGG, VMH, KEGG or MetaCyc, so a group may be only a fragment of its pathway.

reaction | equation | compartment | EC | gene rule | PMID
A6PAG | ATP + D-Galactose => ADP + D-Galactose 6-phosphate + H+ | cytosol | - | k141_421_3 | -
A6PAG2 | ATP + Beta D-Galactose => ADP + D-Galactose 6-phosphate + H+ | cytosol | - | k141_421_3 | -
ABFPT2 | ATP + Beta-D-fructose => ADP + D-Fructose 6-phosphate + H+ | cytosol | - | - | -
CD6P | CTP + D-Fructose 6-phosphate => CDP + D-Fructose 1,6-bisphosphate + H+ | cytosol | - | k141_232_12 | -
ID6P | D-Fructose 6-phosphate + ITP => D-Fructose 1,6-bisphosphate + H+ + IDP | cytosol | - | k141_232_12 | -
r0191: UTP:D-fructose-6-phosphate 1-phosphotransferase EC:2.7.1.11 | D-Fructose 6-phosphate + UTP => D-Fructose 1,6-bisphosphate + H+ + UDP | cytosol | - | k141_232_12 | -
FBA2: D Fructose 1 phosphate D glyceraldehyde 3 phosphate lyase | D-Fructose 1-phosphate <=> Dihydroxyacetone phosphate + D-Glyceraldehyde | cytosol | 4.1.2.13 | k141_172_55 or k141_342_16 or k141_452_17 | -
MAN1PT: Mannose 1 phosphate guanylyltransferase | GTP + H+ + D-Mannose 1-phosphate => GDP-D-mannose + Diphosphate | cytosol | 2.7.7.13 | k141_137_18 or k141_196_102 or k141_236_42 or k141_321_40 | -
SBTD_D2: D sorbitol dehydrogenase  D fructose producing | NAD+ + D-Sorbitol => D-Fructose + H+ + NADH | cytosol | 1.1.1.14, 1.1.1.15 | k141_165_12 or k141_235_1 or k141_31_79 | -